A KEGG organism pathway
Organism: Mycolicibacterium smegmatis INHR1 (Prokaryotes > Bacteria > Actinomycetota > Mycolicibacterium)
Projected from a reference pathway through KEGG orthologs, so not all of it need apply to this organism.

Reactions:
  N-Monomethyl-2-aminoethylphosphonate => Phosphonoacetaldehyde. N-Monomethyl-2-aminoethylphosphonate + Oxygen + H2O <=> Phosphonoacetaldehyde + Methylamine + Hydrogen peroxide (R13384, EC 1.5.3.27). Catalysed by 2-(methylaminoethyl)phosphonate oxidase: LI99_01445.
  2-Aminoethylphosphonate => Phosphonoacetaldehyde. 2-Aminoethylphosphonate + Oxygen + H2O <=> Phosphonoacetaldehyde + Ammonia + Hydrogen peroxide (R13389, EC 1.5.3.27). Catalysed by 2-(methylaminoethyl)phosphonate oxidase: LI99_01445.

The pathway described above: Phosphonate and phosphinate metabolism - Mycolicibacterium smegmatis INHR1
KEGG pathway msn00440
Class: Metabolism > Metabolism of other amino acids
